# Sulfur cycle - Lacipirellula limnantheis
KEGG pathway llh01320
Organism: Lacipirellula limnantheis (Prokaryotes > Bacteria > Planctomycetota > Lacipirellula)
Derived from the reference map by orthology, which does not show that the pathway is active here.
Class: Pathway map

Assimilatory sulfate reduction, sulfate => H2S (module M00176, complete in this genome)
(1) Sulfate => Adenylyl sulfate. ATP + Sulfate <=> Diphosphate + Adenylyl sulfate (R00529, EC 2.7.7.4). Catalysed by bifunctional enzyme CysN/CysC: cysNC (I41_02700); sulfate adenylyltransferase subunit 2: cysD (I41_02710); sulfate adenylyltransferase: sat (I41_15280).
(2) Adenylyl sulfate => 3'-Phosphoadenylyl sulfate. ATP + Adenylyl sulfate <=> ADP + 3'-Phosphoadenylyl sulfate (R00509, EC 2.7.1.25). Catalysed by adenylylsulfate kinase: cysC (I41_46430); bifunctional enzyme CysN/CysC: cysNC.
(3) 3'-Phosphoadenylyl sulfate => Sulfite. Thioredoxin + 3'-Phosphoadenylyl sulfate <=> Thioredoxin disulfide + Sulfite + Adenosine 3',5'-bisphosphate (R02021, EC 1.8.4.8). Catalysed by phosphoadenosine phosphosulfate reductase: cysH (I41_02650).
(4) Sulfite => Hydrogen sulfide. Hydrogen sulfide + 6 Oxidized ferredoxin + 3 H2O <=> Sulfite + 6 Reduced ferredoxin + 6 H+ (R00859, EC 1.8.7.1). Catalysed by sulfite reductase (ferredoxin): sir (I41_00830).

Further reactions
Hydrogen sulfide => L-Cysteine. O-Acetyl-L-serine + Hydrogen sulfide <=> L-Cysteine + Acetate (R00897, EC 2.5.1.47). Catalysed by cysteine synthase: cysK1 (I41_29530).

Modules complete in this genome
Cysteine biosynthesis, serine => cysteine (M00021)
Assimilatory sulfate reduction, sulfate => H2S (M00176)
